One subsystem of Bacteroides sp. 1_1_14 (cgj-tang/MAMBO_MCMC_run), a genome-scale metabolic model of Bacteroides sp.: 3 reactions and 2 genes.
The model file names no subsystems; reactions are grouped by the subsystem or pathway that their identifiers have in BiGG, VMH, KEGG or MetaCyc, so a group may be only a fragment of its pathway.

- 1D-myo-inositol 1-phosphate(2-) <=> D-Glucose 6-phosphate in the cytosol. Myo-inositol-1-phosphate isomerase (EC 5.5.1.4), encoded by 0000000.0.peg.3352.
- H2O + 1D-myo-inositol 3-phosphate(2-) => myo-inositol + phosphate in the cytosol. myo-inositol 3-phosphatase (EC 3.1.3.25), encoded by 0000000.0.peg.2739.
- H2O + 1D-myo-inositol 4-phosphate(2-) => myo-inositol + phosphate in the cytosol. myo-inositol 4-phosphatase (EC 3.1.3.25), encoded by 0000000.0.peg.2739.

Genes: 0000000.0.peg.3352, 0000000.0.peg.2739

Subsystem: Inositol phosphate metabolism